One subsystem of AGORA2 Campylobacter jejuni subsp jejuni 87330, a genome-scale metabolic model of Campylobacter jejuni subsp jejuni 87330, version 2.01: 6 reactions and 9 genes.

reaction | equation | compartment | EC | gene rule | PMID
S-Alkyl-L-cysteine S-oxide alkyl-sulfenate-lyase | S-Alkyl-L-cysteine S-oxide <=> 2-aminoacrylic acid + Alkyl sulfenate | cytosol | - | CJE33_RS02620 or WP_002858365.1 or CJE33_RS02615 | -
thiol-containing-reductant:hydroperoxide oxidoreductase | 2 Aryl thiol + Hydroperoxide <=> H2O + alcohol + Oxidized thiol-containing reductant (R-S-S-R) | cytosol | - | WP_002854561.1 | -
2-mercaptoethanesulfonate,acetoacetate:NADP+ oxidoreductase | Acetoacetate + Coenzyme M + NADP+ <=> CO2 + NADPH + 2-(2-Oxopropylthio)ethanesulfonate | cytosol | - | WP_002917406.1 | -
3-Phosphoadenylylsulfate:triglucosyl-1-O-alkyl-2-O-acylglycerol 6-sulfotransferase | alpha-D-Glucosyl-1,6-alpha-D-glucosyl-1,6-alpha-D-glucosyl-1,3-1-O- alkyl-2-O-acylglycerol + Phosphoadenosine phosphosulfate <=> 6-Sulfo-alpha-D-glucosyl-1,6-alpha-D-glucosyl-1,6-alpha-D-glucosyl- 1,3-1-O-alkyl-2-O-acylglycerol + H+ + adenosine 3,5-bismonophosphate(4-) | cytosol | - | WP_021357914.1 | -
Thioredoxin reductase (EC 1.8.1.9) | H+ + NADPH + Oxidized thioredoxin <=> NADP+ + Reduced thioredoxin | cytosol | 1.8.1.9 | CJE33_RS06280 or CJE33_RS01265 | -
Thiosulfate thiol sulfurtransferase | 2 Reduced glutathione + thiosulfate(2-) <=> Oxidized glutathione + Hydrogen sulfide + Sulfite | cytosol | - | CJE33_RS06885 | -

Genes: CJE33_RS02620, WP_002858365.1, CJE33_RS02615, WP_002854561.1, WP_002917406.1, WP_021357914.1, CJE33_RS06280, CJE33_RS01265, CJE33_RS06885

Subsystem: Sulfur metabolism